Cardiolipin Biosynthesis CL(i-12:0/a-25:0/i-17:0/i-18:0) (SMP0050947, PW051855)

Organism: Homo sapiens
Category: Disease

Description
Cardiolipin (CL) is an important component of the inner mitochondrial membrane where it constitutes about 20% of the total lipid composition. It is essential for the optimal function of numerous enzymes that are involved in mitochondrial energy metabolism. (Wikipedia) Cardiolipin biosynthesis occurs mainly in the mitochondria, but there also exists an alternative synthesis route for CDP-diacylglycerol that takes place in the endoplasmic reticulum. This second route may supplement this pathway. All membrane-localized enzymes are coloured dark green in the image. First, dihydroxyacetone phosphate (or glycerone phosphate) from glycolysis is used by the cytosolic enzyme glycerol-3-phosphate dehydrogenase [NAD(+)] to synthesize sn-glycerol 3-phosphate. Second, the mitochondrial outer membrane enzyme glycerol-3-phosphate acyltransferase esterifies an acyl-group to the sn-1 position of sn-glycerol 3-phosphate to form 1-acyl-sn-glycerol 3-phosphate (lysophosphatidic acid or LPA). Third, the enzyme 1-acyl-sn-glycerol-3-phosphate acyltransferase converts LPA into phosphatidic acid (PA or 1,2-diacyl-sn-glycerol 3-phosphate) by esterifying an acyl-group to the sn-2 position of the glycerol backbone. PA is then transferred to the inner mitochondrial membrane to continue cardiolipin synthesis. Fourth, magnesium-dependent phosphatidate cytidylyltransferase catalyzes the conversion of PA into CDP-diacylglycerol. Fifth, CDP-diacylglycerol--glycerol-3-phosphate 3-phosphatidyltransferase synthesizes phosphatidylglycerophosphate (PGP). Sixth, phosphatidylglycerophosphatase and protein-tyrosine phosphatase dephosphorylates PGP to form phosphatidylglycerol (PG). Last, cardiolipin synthase catalyzes the synthesis of cardiolipin by transferring a phosphatidyl group from a second CDP-diacylglycerol to PG. It requires a divalent metal cation cofactor. Newly synthesized cardiolipins undergo remodeling, a process carried out by the enzyme tafazzin. A mutated tafazzin gene disrupts this post-synthetic remodeling and causes Barth syndrome (BTHS), an X-linked human disease (PMID: 16973164). BTHS patients seem to lack acyl specificity and consequently, many potential cardiolipin species can exist (PMID: 16226238).

Proteins
Phosphatidate cytidylyltransferase 2 (CDS2, O95674); Cardiolipin synthase (CRLS1, Q9UJA2); CDP-diacylglycerol--glycerol-3-phosphate 3-phosphatidyltransferase, mitochondrial (PGS1, Q32NB8); Glycerol-3-phosphate acyltransferase 1, mitochondrial (GPAM, Q9HCL2); Glycerol-3-phosphate dehydrogenase [NAD(+)], cytoplasmic (GPD1, P21695); Phosphatidylglycerophosphatase and protein-tyrosine phosphatase 1 (PTPMT1, Q8WUK0); 1-acyl-sn-glycerol-3-phosphate acyltransferase epsilon (AGPAT5, Q9NUQ2)

Metabolites
Anteisopentacosanoyl-CoA; CDP-DG(i-12:0/a-25:0); CDP-DG(i-17:0/i-18:0); CL(i-12:0/a-25:0/i-17:0/i-18:0); Coenzyme A; Cytidine monophosphate; Cytidine triphosphate; Dihydroxyacetone phosphate; Glycerol 3-phosphate; Hydrogen Ion; Isododecanoyl-CoA; LPA(i-12:0/0:0); NAD; NADH; PA(i-12:0/a-25:0); PG(i-12:0/a-25:0); PGP(i-12:0/a-25:0); Phosphate; Pyrophosphate; Water

Reactions and transport
1. NADH + Dihydroxyacetone phosphate + Hydrogen Ion => NAD + Glycerol 3-phosphate; enzyme: Glycerol-3-phosphate dehydrogenase [NAD(+)], cytoplasmic (GPD1)
2. Isododecanoyl-CoA + Glycerol 3-phosphate => Coenzyme A + LPA(i-12:0/0:0); enzyme: Glycerol-3-phosphate acyltransferase 1, mitochondrial (GPAM)
3. LPA(i-12:0/0:0) + Anteisopentacosanoyl-CoA => Coenzyme A + PA(i-12:0/a-25:0); enzyme: 1-acyl-sn-glycerol-3-phosphate acyltransferase epsilon (AGPAT5)
4. PA(i-12:0/a-25:0) + Cytidine triphosphate => CDP-DG(i-12:0/a-25:0) + Pyrophosphate; enzyme: Phosphatidate cytidylyltransferase 2 (CDS2); EC 2.7.7.41
5. CDP-DG(i-12:0/a-25:0) + Glycerol 3-phosphate => Cytidine monophosphate + PGP(i-12:0/a-25:0); enzyme: CDP-diacylglycerol--glycerol-3-phosphate 3-phosphatidyltransferase, mitochondrial (PGS1); EC 2.7.8.5
6. Water + PGP(i-12:0/a-25:0) => PG(i-12:0/a-25:0) + Phosphate; enzyme: Phosphatidylglycerophosphatase and protein-tyrosine phosphatase 1 (PTPMT1)
7. PG(i-12:0/a-25:0) + CDP-DG(i-17:0/i-18:0) => Cytidine monophosphate + CL(i-12:0/a-25:0/i-17:0/i-18:0); enzyme: Cardiolipin synthase (CRLS1)

Linked pathways
Glycolysis via Dihydroxyacetone phosphate

References
PMID 16678169, PMID 21173190, PMID 22409430, PMID 18238778, PMID 16460752, PMID 24549054, PMID 7772607, PMID 14702039, PMID 17974005